# Cardiolipin Biosynthesis CL(i-16:0/17:0/18:0/20:0) (PW239570)

Organism: Homo sapiens
Category: Metabolic

## Summary
Cardiolipin (CL) is an important component of the inner mitochondrial membrane where it constitutes about 20% of the total lipid composition. It is essential for the optimal function of numerous enzymes that are involved in mitochondrial energy metabolism (Wikipedia). Cardiolipin biosynthesis occurs mainly in the mitochondria, but there also exists an alternative synthesis route for CDP-diacylglycerol that takes place in the endoplasmic reticulum. This second route may supplement this pathway. All membrane-localized enzymes are coloured dark green in the image. First, dihydroxyacetone phosphate (or glycerone phosphate) from glycolysis is used by the cytosolic enzyme glycerol-3-phosphate dehydrogenase [NAD(+)] to synthesize sn-glycerol 3-phosphate. Second, the mitochondrial outer membrane enzyme glycerol-3-phosphate acyltransferase esterifies an acyl-group to the sn-1 position of sn-glycerol 3-phosphate to form 1-acyl-sn-glycerol 3-phosphate (lysophosphatidic acid or LPA). Third, the enzyme 1-acyl-sn-glycerol-3-phosphate acyltransferase converts LPA into phosphatidic acid (PA or 1,2-diacyl-sn-glycerol 3-phosphate) by esterifying an acyl-group to the sn-2 position of the glycerol backbone. PA is then transferred to the inner mitochondrial membrane to continue cardiolipin synthesis. Fourth, magnesium-dependent phosphatidate cytidylyltransferase catalyzes the conversion of PA into CDP-diacylglycerol. Fifth, CDP-diacylglycerol--glycerol-3-phosphate 3-phosphatidyltransferase synthesizes phosphatidylglycerophosphate (PGP). Sixth, phosphatidylglycerophosphatase and protein-tyrosine phosphatase dephosphorylates PGP to form phosphatidylglycerol (PG). Last, cardiolipin synthase catalyzes the synthesis of cardiolipin by transferring a phosphatidyl group from a second CDP-diacylglycerol to PG. It requires a divalent metal cation cofactor.

## Reactions among these elements
1. Dihydroxyacetone phosphate + NADH => Glycerol 3-phosphate + NAD; enzyme: Glycerol-3-phosphate dehydrogenase [NAD(+)], cytoplasmic (GPD1)

## Proteins
Glycerol-3-phosphate dehydrogenase [NAD(+)], cytoplasmic (GPD1, P21695); 1-Acyl-sn-glycerol-3-phosphate acyltransferase epsilon (AGPAT5, Q9NUQ2); Phosphatidate cytidylyltransferase 2 (CDS2, O95674); CDP-diacylglycerol--glycerol-3-phosphate 3-phosphatidyltransferase, mitochondrial (PGS1, Q32NB8); Phosphatidylglycerophosphatase and protein-tyrosine phosphatase 1 (PTPMT1, Q8WUK0); Cardiolipin synthase (CRLS1, Q9UJA2); Glycerol-3-phosphate acyltransferase

## Genes in the diagram
GPAM

## Metabolites
CDP-DG(18:0/20:0); Coenzyme A; Cytidine monophosphate; Cytidine triphosphate; Dihydroxyacetone phosphate; Glycerol 3-phosphate; Heptadecanoyl-CoA; Hydrogen Ion; Isohexadecanoyl-CoA; NAD; NADH; PG(16:0/16:0); Phosphate; Pyrophosphate; Water

## References
PMID 16678169, PMID 21173190, PMID 22409430, PMID 18238778, PMID 16460752